Glutathione metabolism in Acinetobacter calcoaceticus (strain PHEA-2)
Subsystem of Path2Models BMID000000141987, a genome-scale metabolic model of Acinetobacter calcoaceticus (strain PHEA-2). It holds 16 reactions and 28 genes.
The model assigns no subsystems; reactions are grouped by the KEGG pathway of their KEGG reaction, so a group may be only a fragment of its pathway. Arrows are two-way because the pipeline did not curate directions.

1. (5-Glutamyl)-peptide:amino-acid 5-glutamyltransferase (MNXR48635_i), EC 2.3.2.2
   H2O + R-S-Glutathione <=> H(+) + R-S-Cysteinylglycine + L-glutamate  (intracellular)
   Genes: ggt [BDGL_000175]

2. R04951 (MNXR15854_i), EC 3.4.11.1, 3.4.11.2, 3.4.11.23, 3.4.13.-
   H2O + R-S-Cysteinylglycine <=> S-alkyl-L-cysteine + glycine  (intracellular)
   Genes: pepN [BDGL_001578] or pepA [BDGL_003140] or pepD [BDGL_001765]

3. gamma-L-glutamyl-L-cysteine:glycine ligase (ADP-forming) (MNXR2832_i), EC 6.3.2.3
   H(+) + glutathione + ADP + phosphate <=> glycine + ATP + L-gamma-glutamyl-L-cysteinate(1-)  (intracellular)
   Genes: gshB [BDGL_002804] or MetaCyc_GH86_2858_MONOMER

4. L-glutamate:L-cysteine gamma-ligase (ADP-forming) (MNXR32879_i), EC 6.3.2.2
   H(+) + L-gamma-glutamyl-L-cysteinate(1-) + ADP + phosphate <=> ATP + L-cysteine zwitterion + L-glutamate  (intracellular)
   Genes: gshA [BDGL_002837] or MetaCyc_GH86_2891_MONOMER

5. L-cysteinylglycine dipeptidase (MNXR718_i), EC 3.4.11.1, 3.4.11.2, 3.4.11.23, 3.4.13.-, 3.4.13.18, 3.4.13.3
   H2O + L-cysteinylglycine <=> glycine + L-cysteine zwitterion  (intracellular)
   Genes: pepN [BDGL_001578] or pepA [BDGL_003140] or pepD [BDGL_001765] or MetaCyc_GH86_3200_MONOMER

6. glutathione gamma-glutamylaminopeptidase (MNXR31648_i), EC 2.3.2.2, 3.4.11.4, 3.4.19.13
   H2O + glutathione <=> L-cysteinylglycine + L-glutamate  (intracellular)
   Genes: ggt [BDGL_000175]

7. glutathione:L-amino-acid 5-glutamyltransferase (MNXR54737_i), EC 2.3.2.2
   H(+) + an L-amino acid + glutathione <=> 5-L-glutamyl amino acid + L-cysteinylglycine  (intracellular)
   Genes: ggt [BDGL_000175] or MetaCyc_GH86_182_MONOMER

8. (5-L-Glutamyl)-L-amino-acid 5-glutamyltransferase (cyclizing) (MNXR54280_i), EC 2.3.2.4
   H(+) + an L-amino acid + 5-oxo-L-prolinate <=> 5-L-glutamyl amino acid  (intracellular)

9. 5-oxo-L-proline amidohydrolase (ATP-hydrolysing) (MNXR33124_i), EC 3.5.2.9
   2 H2O + ATP + 5-oxo-L-prolinate <=> H(+) + ADP + L-glutamate + phosphate  (intracellular)

10. Isocitrate:NADP+ oxidoreductase (decarboxylating) (MNXR31729_i), EC 1.1.1.42
   CO(2) + 2-oxoglutarate + NADPH <=> NADP(+) + isocitrate(3-)  (intracellular)
   Genes: icd [BDGL_001946] or idh [BDGL_001948]

11. 6-phospho-D-gluconate:NADP+ 2-oxidoreductase (MNXR4191_i), EC 1.1.1.43
   H(+) + 6-phospho-2-dehydro-D-gluconate(3-) + NADPH <=> 6-phosphonatooxy-D-gluconate + NADP(+)  (intracellular)
   Genes: MetaCyc_GH86_1759_MONOMER

12. glutathione:NADP+ oxidoreductase (MNXR2826_i), EC 1.6.4.2, 1.8.1.7
   H(+) + glutathione disulfide(2-) + NADPH <=> NADP(+) + 2 glutathione  (intracellular)
   Genes: MetaCyc_GH86_2175_MONOMER

13. glutathione:hydrogen-peroxide oxidoreductase (MNXR2828_i), EC 1.11.1.9
   hydrogen peroxide + 2 glutathione <=> glutathione disulfide(2-) + 2 H2O  (intracellular)
   Genes: gpo [BDGL_000851] or btuE [BDGL_003081] or MetaCyc_GH86_862_MONOMER or MetaCyc_GH86_3136_MONOMER

14. glutathione:lipid-hydroperoxide oxidoreductase (MNXR59453_i), EC 1.11.1.12
   lipid + glutathione disulfide(2-) + 2 H2O <=> alkyl hydroperoxide + 2 glutathione  (intracellular)
   Genes: MetaCyc_GH86_862_MONOMER or MetaCyc_GH86_3136_MONOMER

15. RX:glutathione R-transferase (MNXR51629_i), EC 2.5.1.18
   hexyl group + R-S-Glutathione <=> glutathione + RX  (intracellular)
   Genes: yliJ [BDGL_000447] or gstB [BDGL_000451] or BDGL_000872 or BDGL_001572 or BDGL_002350 or gstA [BDGL_002933] or gst3 [BDGL_003061] or erd13 [BDGL_003315] or yfcG [BDGL_003500]

16. gamma-L-glutamyl-L-cysteinyl-glycine:spermidine ligase (ADP-forming) (MNXR2823_i), EC 6.3.1.8, 6.3.1.9
   H(+) + glutathionylspermidinium(2+) + ADP + phosphate <=> spermidine(3+) + ATP + glutathione  (intracellular)
   Genes: MetaCyc_GH86_2455_MONOMER

Genes: pepN, pepA, pepD, ggt, gpo, btuE, MetaCyc_GH86_862_MONOMER, MetaCyc_GH86_3136_MONOMER, icd, idh, gshB, MetaCyc_GH86_2858_MONOMER, gshA, MetaCyc_GH86_2891_MONOMER, MetaCyc_GH86_3200_MONOMER, MetaCyc_GH86_182_MONOMER, yliJ, gstB, BDGL_000872, BDGL_001572, BDGL_002350, gstA, gst3, erd13, yfcG, MetaCyc_GH86_1759_MONOMER, MetaCyc_GH86_2175_MONOMER, MetaCyc_GH86_2455_MONOMER